One subsystem of SRR9274690.asm1 (Gibbons-Lab/2021_microbiome_course_data), a genome-scale metabolic model of an organism or community that the file does not name: 3 reactions and 3 genes.
The model file names no subsystems; reactions are grouped by the subsystem or pathway that their identifiers have in BiGG, VMH, KEGG or MetaCyc, so a group may be only a fragment of its pathway.

1. 1,3-propanediol dehydrogenase, EC 1.1.1.202
   3-Hydroxypropanal + H+ + NADH <=> 1,3-Propanediol + NAD+  (cytosol)
   Genes: k141_83_283

2. Fumarate reductase / succinate dehydrogenase (irreversible) (periplasmic, membrane potential dissipating)
   2 H+ [periplasm] + Menaquinone 8 [cytosol] + Succinate [cytosol] => Fumarate [cytosol] + 2 H+ [cytosol] + Menaquinol 8 [cytosol]
   Genes: k141_38_27

3. Pyruvate,phosphate dikinase., EC 2.7.9.1
   ATP + Phosphate + Pyruvate => AMP + H+ + Phosphoenolpyruvate + Diphosphate  (cytosol)
   Genes: k141_40_62

Subsystem: Central Metabolism